bin.2.permissive (franciscozorrilla/metaGEM): Threonine and Lysine Metabolism
Organism: an organism or community that the file does not name
9 reactions and 6 genes.
The model file names no subsystems; reactions are grouped by the subsystem or pathway that their identifiers have in BiGG, VMH, KEGG or MetaCyc, so a group may be only a fragment of its pathway.

1. Aspartate kinase, EC 2.7.2.4
   L-Aspartate + ATP <-> 4-Phospho-L-aspartate + ADP  (cytosol)
   Genes: NODE_816_length_1023_cov_3_466942

2. Aspartate-semialdehyde dehydrogenase, EC 1.2.1.11
   L-Aspartate 4-semialdehyde + NADP+ + Phosphate <-> 4-Phospho-L-aspartate + H+ + NADPH  (cytosol)
   Genes: NODE_72_length_4839_cov_2_848662

3. L-allo-threonine dehydrogenase, EC 1.1.1.381
   L-Allo-threonine + NADP+ <-> L-2-Amino-3-oxobutanoate + H+ + NADPH  (cytosol)
   Genes: NODE_121_length_4135_cov_3_012010

4. Homoserine dehydrogenase (NADPH), EC 1.1.1.3
   L-Homoserine + NADP+ <-> L-Aspartate 4-semialdehyde + H+ + NADPH  (cytosol)
   Genes: NODE_816_length_1023_cov_3_466942

5. Dihydrodipicolinate synthase
   L-Aspartate 4-semialdehyde + Pyruvate -> 2,3-Dihydrodipicolinate + H+ + 2 H2O  (cytosol)
   Genes: NODE_444_length_2096_cov_2_611465 or NODE_883_length_792_cov_2_415197

6. Succinyl-diaminopimelate desuccinylase, EC 3.5.1.18
   H2O + N-Succinyl-LL-2,6-diaminoheptanedioate -> LL-2,6-Diaminoheptanedioate + Succinate  (cytosol)

7. Diaminopimelate epimerase, EC 5.1.1.7
   LL-2,6-Diaminoheptanedioate <-> Meso-2,6-Diaminoheptanedioate  (cytosol)

8. Succinyldiaminopimelate transaminase, EC 2.6.1.17
   2-Oxoglutarate + N-Succinyl-LL-2,6-diaminoheptanedioate <-> L-Glutamate + N-Succinyl-2-L-amino-6-oxoheptanedioate  (cytosol)
   Genes: NODE_191_length_3422_cov_2_928423

9. Tetrahydrodipicolinate succinylase, EC 2.3.1.117
   H2O + Succinyl-CoA + 2,3,4,5-Tetrahydrodipicolinate -> CoA + N-Succinyl-2-L-amino-6-oxoheptanedioate  (cytosol)